Pathway: Pyrimidine metabolism - Polynucleobacter sp. SHI8
KEGG pathway poln00240
Organism: Polynucleobacter sp. SHI8 (Prokaryotes > Bacteria > Betaproteobacteria > Polynucleobacter)
Genes are placed on KEGG's reference pathway by orthology. The organism may not use every step.
Only part of this genome's gene assignments is listed here.
Class: Metabolism > Nucleotide metabolism

[Pyrimidine deoxyribonucleotide biosynthesis, UDP => dTTP (module M00938, complete in this genome)]
1. UDP => dUDP. dUDP + Thioredoxin disulfide + H2O <=> Thioredoxin + UDP (R02018, EC 1.17.4.1). Catalysed by ribonucleoside-diphosphate reductase alpha chain: nrdA (PSHI8_02180); ribonucleoside-diphosphate reductase beta chain: nrdB (PSHI8_02190).
2. dUDP <=> dUTP. ATP + dUDP <=> ADP + dUTP (R02331, EC 2.7.4.6). Catalysed by nucleoside-diphosphate kinase: ndk (PSHI8_09790).
3. dUTP => dUMP. dUTP + H2O <=> dUMP + Diphosphate (R02100, EC 3.6.1.23). Catalysed by dUTP diphosphatase: dut (PSHI8_20110).
4. dUMP => dTMP. dUMP + 5,10-Methylenetetrahydrofolate <=> Dihydrofolate + dTMP (R02101, EC 2.1.1.45). Catalysed by thymidylate synthase: thyA (PSHI8_14640).
5. dTMP => dTDP. ATP + dTMP <=> ADP + dTDP (R02094, EC 2.7.4.9). Catalysed by dTMP kinase: tmk (PSHI8_11920).
6. dTDP <=> dTTP. ATP + dTDP <=> ADP + dTTP (R02093, EC 2.7.4.6). Catalysed by nucleoside-diphosphate kinase: ndk.

[Pyrimidine ribonucleotide biosynthesis, UMP => UDP/UTP,CDP/CTP (module M00052, complete in this genome)]
1. UMP <=> UDP. ATP + UMP <=> ADP + UDP (R00158, EC 2.7.4.22). Catalysed by uridylate kinase: pyrH (PSHI8_12510).
2. UDP <=> UTP. ATP + UDP <=> ADP + UTP (R00156, EC 2.7.4.6). Catalysed by nucleoside-diphosphate kinase: ndk.
3. UTP => CTP. ATP + UTP + Ammonia <=> ADP + Orthophosphate + CTP (R00571, EC 6.3.4.2). Catalysed by CTP synthase: pyrG (PSHI8_08920). Alternatively: ATP + UTP + L-Glutamine + H2O <=> ADP + Orthophosphate + CTP + L-Glutamate (R00573, EC 6.3.4.2). Catalysed by CTP synthase: pyrG.
4. CTP <=> CDP. ATP + CDP <=> ADP + CTP (R00570, EC 2.7.4.6). Catalysed by nucleoside-diphosphate kinase: ndk.

[Deoxyribonucleotide biosynthesis, ADP/GDP/CDP/UDP => dATP/dGTP/dCTP/dUTP (module M00053, complete in this genome)]
1. ADP => dADP. dADP + Thioredoxin disulfide + H2O <=> Thioredoxin + ADP (R02017, EC 1.17.4.1). Catalysed by ribonucleoside-diphosphate reductase alpha chain: nrdA; ribonucleoside-diphosphate reductase beta chain: nrdB.
2. dADP => dATP. ATP + dADP <=> ADP + dATP (R01137, EC 2.7.4.6). Catalysed by nucleoside-diphosphate kinase: ndk.
3. New starting compound: GDP => dGDP. dGDP + Thioredoxin disulfide + H2O <=> GDP + Thioredoxin (R02019, EC 1.17.4.1). Catalysed by ribonucleoside-diphosphate reductase alpha chain: nrdA; ribonucleoside-diphosphate reductase beta chain: nrdB.
4. dGDP => dGTP. ATP + dGDP <=> ADP + dGTP (R01857, EC 2.7.4.6). Catalysed by nucleoside-diphosphate kinase: ndk.
5. New starting compound: CDP => dCDP. dCDP + Thioredoxin disulfide + H2O <=> Thioredoxin + CDP (R02024, EC 1.17.4.1). Catalysed by ribonucleoside-diphosphate reductase alpha chain: nrdA; ribonucleoside-diphosphate reductase beta chain: nrdB.
6. dCDP <=> dCTP. ATP + dCDP <=> ADP + dCTP (R02326, EC 2.7.4.6). Catalysed by nucleoside-diphosphate kinase: ndk.
7. New starting compound: UDP => dUDP. Reaction R02018 (nrdA, nrdB), as in step 1 of module M00938.
8. dUDP <=> dUTP. Reaction R02331 (ndk), as in step 2 of module M00938.

[De novo pyrimidine biosynthesis, glutamine (+ PRPP) => UMP (module M00051, partly present)]
1. L-Glutamine => Carbamoyl phosphate. 2 ATP + L-Glutamine + HCO3- + H2O <=> 2 ADP + Orthophosphate + L-Glutamate + Carbamoyl phosphate (R00575, EC 6.3.5.5). Catalysed by carbamoyl-phosphate synthase large subunit: carB (PSHI8_06770); carbamoyl-phosphate synthase small subunit: carA (PSHI8_06760).
2. Carbamoyl phosphate => N-Carbamoyl-L-aspartate. Carbamoyl phosphate + L-Aspartate <=> Orthophosphate + N-Carbamoyl-L-aspartate (R01397, EC 2.1.3.2). Catalysed by aspartate carbamoyltransferase catalytic subunit: pyrB (PSHI8_02730).
3. N-Carbamoyl-L-aspartate <=> (S)-Dihydroorotate. (S)-Dihydroorotate + H2O <=> N-Carbamoyl-L-aspartate (R01993, EC 3.5.2.3). Catalysed by dihydroorotase: pyrC (PSHI8_21820).
4. (S)-Dihydroorotate <=> Orotate. (S)-Dihydroorotate + Quinone <=> Orotate + Hydroquinone (R01868, EC 1.3.5.2). Catalysed by dihydroorotate dehydrogenase: pyrD (PSHI8_10340).
5. Orotate + 5-Phospho-alpha-D-ribose 1-diphosphate <=> Orotidine 5'-phosphate. Orotidine 5'-phosphate + Diphosphate <=> Orotate + 5-Phospho-alpha-D-ribose 1-diphosphate (R01870, EC 2.4.2.10). Catalysed by orotate phosphoribosyltransferase: pyrE (PSHI8_23040).
6. Orotidine 5'-phosphate => UMP. Orotidine 5'-phosphate <=> UMP + CO2 (R00965, EC 4.1.1.23). Catalysed by orotidine-5'-phosphate decarboxylase: pyrF (PSHI8_02340).

[Further reactions]
Uracil => UMP. UMP + Diphosphate <=> Uracil + 5-Phospho-alpha-D-ribose 1-diphosphate (R00966, EC 2.4.2.9). Catalysed by pyrimidine operon attenuation protein / uracil phosphoribosyltransferase: pyrR (PSHI8_02710).
UMP => Uridine. UMP + H2O <=> Uridine + Orthophosphate (R00963, EC 3.1.3.5). Catalysed by 5'/3'-nucleotidase: surE (PSHI8_09730).
Barbiturate <=> 3-Oxo-3-ureidopropanoate. Barbiturate + H2O <=> 3-Oxo-3-ureidopropanoate (R02139, EC 3.5.2.1). Catalysed by barbiturase: PSHI8_04660.
5-Methylbarbiturate <=> 3-Oxo-3-ureidoisobutyrate. 5-Methylbarbiturate + H2O <=> 3-Oxo-3-ureidoisobutyrate (R10777, EC 3.5.2.1). Catalysed by barbiturase: PSHI8_04660.
dUMP => dUDP. ATP + dUMP <=> ADP + dUDP (R02098, EC 2.7.4.9). Catalysed by dTMP kinase: tmk.
dUMP => Deoxyuridine. dUMP + H2O <=> Deoxyuridine + Orthophosphate (R02102, EC 3.1.3.5). Catalysed by 5'/3'-nucleotidase: surE.
dTMP => Thymidine. dTMP + H2O <=> Thymidine + Orthophosphate (R01569, EC 3.1.3.5). Catalysed by 5'/3'-nucleotidase: surE.
CMP => Cytidine. CMP + H2O <=> Cytidine + Orthophosphate (R00511, EC 3.1.3.5). Catalysed by 5'/3'-nucleotidase: surE.
CMP <=> CDP. ATP + CMP <=> ADP + CDP (R00512, EC 2.7.4.25). Catalysed by CMP/dCMP kinase: cmk (PSHI8_14990).
dCMP => Deoxycytidine. dCMP + H2O <=> Deoxycytidine + Orthophosphate (R01664, EC 3.1.3.5). Catalysed by 5'/3'-nucleotidase: surE.
dCMP <=> dCDP. ATP + dCMP <=> ADP + dCDP (R01665, EC 2.7.4.25). Catalysed by CMP/dCMP kinase: cmk.
2'-Deoxy-5-hydroxymethylcytidine-5'-diphosphate => 2'-Deoxy-5-hydroxymethylcytidine-5'-triphosphate. 2'-Deoxy-5-hydroxymethylcytidine-5'-diphosphate + ATP <=> 2'-Deoxy-5-hydroxymethylcytidine-5'-triphosphate + ADP (R00139, EC 2.7.4.6). Catalysed by nucleoside-diphosphate kinase: ndk.
dCTP => dUTP. dCTP + H2O <=> dUTP + Ammonia (R02325, EC 3.5.4.13). Catalysed by dCTP deaminase: dcd (PSHI8_05870).
3'-UMP => Uridine. 3'-UMP + H2O <=> Uridine + Orthophosphate (R01877, EC 3.1.3.6). Catalysed by 5'/3'-nucleotidase: surE.
3'-CMP => Cytidine. 3'-CMP + H2O <=> Cytidine + Orthophosphate (R02370, EC 3.1.3.6). Catalysed by 5'/3'-nucleotidase: surE.

[Modules complete in this genome]
Pyrimidine ribonucleotide biosynthesis, UMP => UDP/UTP,CDP/CTP (M00052)
Deoxyribonucleotide biosynthesis, ADP/GDP/CDP/UDP => dATP/dGTP/dCTP/dUTP (M00053)
Pyrimidine deoxyribonucleotide biosynthesis, UDP => dTTP (M00938)
